Pseudomonas_stutzeri_A1501__SEED_model (zhaoxin1010/zhaoxin): beta-Alanine metabolism
Organism: Stutzerimonas stutzeri A1501
4 reactions and 6 genes.
The model file names no subsystems; reactions are grouped by the subsystem or pathway that their identifiers have in BiGG, VMH, KEGG or MetaCyc, so a group may be only a fragment of its pathway.

1. L-Alanine:3-oxopropanoate aminotransferase (rxn00656_c0), EC 2.6.1.18
   3-Oxopropanoate + L-Alanine <-> beta-Alanine + Pyruvate  (cytosol_0)
   Genes: fig|1111.5.peg.3805 or fig|1111.5.peg.1903

2. Pantoate beta alanine ligase AMP forming (rxn01791_c0), EC 6.3.2.1
   beta-Alanine + ATP + Pantoate -> AMP + PAN + PPi  (cytosol_0)
   Genes: fig|1111.5.peg.1320

3. 3-Oxopropanoate:NAD+ oxidoreductase (decarboxylating, (rxn00501_c0), EC 1.2.1.18
   NAD + CoA + 3-Oxopropanoate <-> CO2 + NADH + Acetyl-CoA  (cytosol_0)
   Genes: fig|1111.5.peg.2496 or fig|1111.5.peg.1806

4. L-Aspartate 1-carboxy-lyase (rxn00346_c0), EC 4.1.1.11
   H+ + L-Aspartate -> beta-Alanine + CO2  (cytosol_0)
   Genes: fig|1111.5.peg.1321

Genes: fig|1111.5.peg.3805, fig|1111.5.peg.1903, fig|1111.5.peg.1320, fig|1111.5.peg.2496, fig|1111.5.peg.1806, fig|1111.5.peg.1321